AGORA2 Clostridium botulinum BKT015925: Pyrimidine synthesis
Organism: Clostridium botulinum BKT015925
21 reactions and 17 genes.

1. Carbamoyl-Phosphate Synthase (Glutamine-Hydrolysing) (CBPS), EC 6.3.5.5
   2 ATP + L-glutamine + H2O + Bicarbonate => 2 ADP + Carbamoyl phosphate + L-glutamate + 2 H+ + phosphate  (cytosol)
   Genes: 929506.3.2450_1.peg or 929506.3.2451_4.peg

2. aspartate carbamoyltransferase (ASPCT), EC 2.1.3.2
   L-aspartate + Carbamoyl phosphate => N-Carbamoyl-L-aspartate + H+ + phosphate  (cytosol)
   Genes: 929506.3.2461_5.peg

3. Dihydroorotase (DHORTS), EC 3.5.2.3
   (S)-dihydroorotate + H2O <=> N-Carbamoyl-L-aspartate + H+  (cytosol)
   Genes: 929506.3.2460_6.peg

4. CTP Synthase (Glutamine) (CTPS2), EC 6.3.4.2
   ATP + L-glutamine + H2O + UTP => ADP + CTP + L-glutamate + 2 H+ + phosphate  (cytosol)
   Genes: 929506.3.2600_19.peg

5. Orotidine-5-phosphate pyrophosphate phosphoribosyltransferase (OROTPT), EC 2.4.2.10
   Orotate + 5-Phospho-alpha-D-ribose 1-diphosphate => Orotidine 5-phosphate + Diphosphate  (cytosol)
   Genes: 929506.3.2456_13.peg

6. Orotidine-5-Phosphate Decarboxylase (OMPDC), EC 4.1.1.23
   H+ + Orotidine 5-phosphate => CO2 + UMP  (cytosol)
   Genes: 929506.3.2459_14.peg

7. Uridine Kinase (ATP:Uridine) (URIK1), EC 2.7.1.213, 2.7.1.48
   ATP + Uridine => ADP + H+ + UMP  (cytosol)
   Genes: CBC4_RS07650 or (WP_013725731.1 or CBC4_RS02785)

8. cytidine kinase (dCTP:Cytidine) (URIK10), EC 2.7.1.48
   Cytidine + dCTP => CMP + dCDP + H+  (cytosol)
   Genes: CBC4_RS07650

9. cytidine kinase (dUTP:Cytidine) (URIK11), EC 2.7.1.48
   Cytidine + dUTP => CMP + dUDP + H+  (cytosol)
   Genes: CBC4_RS07650

10. cytidine kinase (dATP:Cytidine) (URIK12), EC 2.7.1.48
   Cytidine + dATP => CMP + dADP + H+  (cytosol)
   Genes: CBC4_RS07650

11. cytidine kinase (dGTP:Cytidine) (URIK13), EC 2.7.1.48
   Cytidine + dGTP => CMP + dGDP + H+  (cytosol)
   Genes: CBC4_RS07650

12. cytidine kinase (dTTP:Cytidine) (URIK14), EC 2.7.1.48
   Cytidine + dTTP => CMP + dTDP + H+  (cytosol)
   Genes: CBC4_RS07650

13. uridine kinase (GTP:Uridine) (URIK2), EC 2.7.1.48
   GTP + Uridine => GDP + H+ + UMP  (cytosol)
   Genes: CBC4_RS07650 or (WP_013725731.1 or CBC4_RS02785)

14. uridine kinase (ITP:Uridine) (URIK3), EC 2.7.1.48
   ITP(3-) + Uridine => H+ + IDP(3-) + UMP  (cytosol)
   Genes: CBC4_RS07650 or (CBC4_RS02785 or WP_013725731.1)

15. uridine kinase (UTP:Uridine) (URIK4), EC 2.7.1.48
   Uridine + UTP => H+ + UDP + UMP  (cytosol)
   Genes: CBC4_RS07650

16. uridine kinase (dCTP:Uridine) (URIK5), EC 2.7.1.48
   dCTP + Uridine => dCDP + H+ + UMP  (cytosol)
   Genes: CBC4_RS07650

17. uridine kinase (dUTP:Uridine) (URIK6), EC 2.7.1.48
   dUTP + Uridine => dUDP + H+ + UMP  (cytosol)
   Genes: CBC4_RS07650

18. uridine kinase (dATP:Uridine) (URIK7), EC 2.7.1.48
   dATP + Uridine => dADP + H+ + UMP  (cytosol)
   Genes: CBC4_RS07650

19. uridine kinase (dGTP:Uridine) (URIK8), EC 2.7.1.48
   dGTP + Uridine => dGDP + H+ + UMP  (cytosol)
   Genes: CBC4_RS07650

20. uridine kinase (dTTP:Uridine) (URIK9), EC 2.7.1.48
   dTTP + Uridine => dTDP + H+ + UMP  (cytosol)
   Genes: CBC4_RS07650

21. yUMP synthetase (YUMPS), EC 4.2.1.70
   alpha-D-Ribose 5-phosphate + uracil <=> H2O + Pseudouridine 5-phosphate  (cytosol)
   Genes: ((CBC4_RS07755 or CBC4_RS01410) and CBC4_RS07180) or (CBC4_RS10970 and CBC4_RS05920 and CBC4_RS04135 and CBC4_RS06875 and unknown genes

Genes: 929506.3.2461_5.peg, 929506.3.2450_1.peg, 929506.3.2451_4.peg, 929506.3.2600_19.peg, 929506.3.2460_6.peg, 929506.3.2459_14.peg, 929506.3.2456_13.peg, CBC4_RS07650, WP_013725731.1, CBC4_RS02785, CBC4_RS07755, CBC4_RS01410, CBC4_RS07180, CBC4_RS10970, CBC4_RS05920, CBC4_RS04135, CBC4_RS06875